Tyrosine, Tryptophan, and Phenylalanine Metabolism in Bifidobacterium scardovii JCM 12489 DSM 13734
Subsystem of EMBL GEMs Bifidobacterium scardovii JCM 12489 DSM 13734, a genome-scale metabolic model of Bifidobacterium scardovii JCM 12489 DSM 13734. It holds 19 reactions and 23 genes.
The model file names no subsystems; reactions are grouped by the subsystem or pathway that their identifiers have in BiGG, VMH, KEGG or MetaCyc, so a group may be only a fragment of its pathway.

1. 3-deoxy-D-arabino-heptulosonate 7-phosphate synthetase, EC 2.5.1.54
   D-Erythrose 4-phosphate + H2O + Phosphoenolpyruvate → 2-Dehydro-3-deoxy-D-arabino-heptonate 7-phosphate + Phosphate  (cytosol)
   Genes: BBSC_RS02205 [WP_033516643_1] or BBSC_RS02210 [WP_033516677_1]

2. 3-dehydroquinate synthase, EC 4.2.3.4
   2-Dehydro-3-deoxy-D-arabino-heptonate 7-phosphate → 3-Dehydroquinate + Phosphate  (cytosol)
   Genes: BBSC_RS05880 [WP_033517513_1]

3. 3-dehydroquinate dehydratase, irreversible, EC 4.2.1.10
   3-Dehydroquinate → 3-Dehydroshikimate + H2O  (cytosol)
   Genes: BBSC_RS05885 [WP_033517512_1] or eno [WP_033519590_1]

4. Shikimate dehydrogenase, EC 1.1.1.282
   3-Dehydroshikimate + H+ + NADPH ⇌ NADP+ + Shikimate  (cytosol)
   Genes: BBSC_RS06640 [WP_033516952_1]

5. Shikimate kinase, EC 2.7.1.71
   ATP + Shikimate → ADP + H+ + Shikimate 5-phosphate  (cytosol)

6. 3-phosphoshikimate 1-carboxyvinyltransferase, EC 2.5.1.19
   Phosphoenolpyruvate + Shikimate 5-phosphate ⇌ 5-O-(1-Carboxyvinyl)-3-phosphoshikimate + Phosphate  (cytosol)
   Genes: aroA [WP_033519506_1]

7. Chorismate synthase, EC 4.2.3.5
   5-O-(1-Carboxyvinyl)-3-phosphoshikimate → Chorismate + Phosphate  (cytosol)
   Genes: aroC [WP_033517515_1]

8. Anthranilate synthase, EC 4.1.3.27
   Chorismate + L-Glutamine → Anthranilate + L-Glutamate + H+ + Pyruvate  (cytosol)
   Genes: trpE [WP_033516933_1] or BBSC_RS10015 [WP_033517272_1]

9. Anthranilate phosphoribosyltransferase, EC 2.4.2.18
   Anthranilate + 5-Phospho-alpha-D-ribose 1-diphosphate → Diphosphate + N-(5-Phospho-D-ribosyl)anthranilate  (cytosol)
   Genes: trpD [WP_033518127_1]

10. Phosphoribosylanthranilate isomerase (irreversible), EC 5.3.1.24
   N-(5-Phospho-D-ribosyl)anthranilate → 1-(2-Carboxyphenylamino)-1-deoxy-D-ribulose 5-phosphate  (cytosol)
   Genes: priA [WP_033518751_1]

11. Indole-3-glycerol-phosphate synthase, EC 4.1.1.48
   1-(2-Carboxyphenylamino)-1-deoxy-D-ribulose 5-phosphate + H+ → C'-(3-Indolyl)-glycerol 3-phosphate + CO2 + H2O  (cytosol)

12. Tryptophan synthase (indoleglycerol phosphate), EC 4.2.1.20
   C'-(3-Indolyl)-glycerol 3-phosphate + L-Serine → Glyceraldehyde 3-phosphate + H2O + L-Tryptophan  (cytosol)
   Genes: BBSC_RS06570 [WP_033516931_1] and trpA [WP_033517056_1]

13. Tryptophan synthase (indoleglycerol phosphate), EC 4.2.1.20
   C'-(3-Indolyl)-glycerol 3-phosphate → Glyceraldehyde 3-phosphate + Indole  (cytosol)
   Genes: BBSC_RS06570 [WP_033516931_1] and trpA [WP_033517056_1]

14. Tryptophan synthase (indole), EC 4.2.1.20
   Indole + L-Serine → H2O + L-Tryptophan  (cytosol)
   Genes: BBSC_RS06570 [WP_033516931_1] and trpA [WP_033517056_1]

15. Phenylalanine transaminase, EC 2.6.1.9
   2-Oxoglutarate + L-Phenylalanine ⇌ L-Glutamate + Phenylpyruvate  (cytosol)
   Genes: dapC [WP_033516604_1] or hisC [WP_033517813_1] or BBSC_RS10805 [WP_033518835_1] or WP_033519483.1 or BBSC_RS02140 [WP_033520054_1] or WP_081892841.1

16. Tyrosine transaminase, EC 2.6.1.1, 2.6.1.5, 2.6.1.57
   2-Oxoglutarate + L-Tyrosine ⇌ 3-(4-Hydroxyphenyl)pyruvate + L-Glutamate  (cytosol)
   Genes: dapC [WP_033516604_1] or hisC [WP_033517813_1] or BBSC_RS10805 [WP_033518835_1] or WP_033519483.1 or BBSC_RS02140 [WP_033520054_1] or WP_081892841.1

17. Chorismate mutase, EC 5.4.99.5
   Chorismate → Prephenate  (cytosol)
   Genes: BBSC_RS01420 [WP_033517946_1] or BBSC_RS08595 [WP_033519265_1]

18. Prephenate dehydrogenase, EC 1.3.1.12
   NAD+ + Prephenate → 3-(4-Hydroxyphenyl)pyruvate + CO2 + NADH  (cytosol)
   Genes: BBSC_RS01420 [WP_033517946_1] or BBSC_RS08590 [WP_046726173_1]

19. Prephenate dehydratase, EC 4.2.1.91
   H+ + Prephenate → CO2 + H2O + Phenylpyruvate  (cytosol)
   Genes: BBSC_RS08595 [WP_033519265_1]